Pentose phosphate pathway in Escherichia coli KTE39
Subsystem of AGORA2 Escherichia coli KTE39, a genome-scale metabolic model of Escherichia coli KTE39, version 2.01. It holds 32 reactions and 51 genes.

1. 5-dehydro-D-gluconate reductase (5DGLCNR), EC 1.1.1.69
   5-Dehydro-D-gluconate + H+ + NADPH ⇌ D-gluconate + NADP+  (cytosol)
   Genes: WG9_RS22895 or (WP_000998695.1 or WP_000345753.1)

2. Gluconate dehydratase (GLCND), EC 4.2.1.39
   D-gluconate → 2-Dehydro-3-deoxy-D-gluconate + H2O  (cytosol)
   Genes: WP_001273940.1

3. gluconokinase (GNK), EC 2.7.1.12
   ATP + D-gluconate → 6-Phospho-D-gluconate + ADP + H+  (cytosol)
   Genes: (WG9_RS03705 or WG9_RS22885 or WP_000108320.1) or (WP_000108320.1 or WG9_RS22885 or WG9_RS03705)

4. 6-phosphogluconate dehydratase (EDD), EC 4.2.1.12
   6-Phospho-D-gluconate → 2-Dehydro-3-deoxy-D-gluconate 6-phosphate + H2O  (cytosol)
   Genes: 1169356.3.2637_2.peg

5. 2-dehydro-3-deoxy-phosphogluconate aldolase (EDA), EC 4.1.2.14
   2-Dehydro-3-deoxy-D-gluconate 6-phosphate → Glyceraldehyde 3-phosphate + Pyruvate  (cytosol)

6. 2-Deoxy-D-ribose-5-phosphate acetaldehyde-lyase (DRPAr), EC 4.1.2.4
   2-deoxy-D-ribose 5-phosphate(2-) ⇌ Acetaldehyde + Glyceraldehyde 3-phosphate  (cytosol)
   Genes: WG9_RS22090

7. Transaldolase (TALA), EC 2.2.1.2
   Glyceraldehyde 3-phosphate + Sedoheptulose 7-phosphate ⇌ D-Erythrose 4-phosphate + D-Fructose 6-phosphate  (cytosol)
   Genes: 1169356.3.3236_41.peg or 1169356.3.512_41.peg

8. Sedoheptulose 1,7-bisphosphate D-glyceraldehyde-3-phosphate-lyase (FBA3), EC 4.1.2.13
   Sedoheptulose 1,7-bisphosphate ⇌ Dihydroxyacetone phosphate + D-Erythrose 4-phosphate  (cytosol)
   Genes: WG9_RS06730 or WG9_RS10400 or WP_000440772.1

9. Transketolase (TKT2), EC 2.2.1.1
   D-Erythrose 4-phosphate + D-xylulose 5-phosphate(2-) ⇌ D-Fructose 6-phosphate + Glyceraldehyde 3-phosphate  (cytosol)
   Genes: 1169356.3.3237_42.peg or 1169356.3.3680_42.peg or 1169356.3.4788_42.peg

10. D-xylulose-5-phosphate:thiamin diphosphate glycolaldehydetransferase (TDPGAT)
   H+ + Thiamine diphosphate + D-xylulose 5-phosphate(2-) ⇌ alpha,beta-Dihydroxyethyl-ThDP + Glyceraldehyde 3-phosphate  (cytosol)
   Genes: WP_000006816.1

11. Transketolase (TKT1), EC 2.2.1.1
   alpha-D-Ribose 5-phosphate + D-xylulose 5-phosphate(2-) ⇌ Glyceraldehyde 3-phosphate + Sedoheptulose 7-phosphate  (cytosol)
   Genes: 1169356.3.3237_42.peg or 1169356.3.3680_42.peg or 1169356.3.4788_42.peg

12. ATPSedoheptulose 7-phosphate 1-phosphotransferase (PFK_3), EC 2.7.1.11
   ATP + Sedoheptulose 7-phosphate → ADP + H+ + Sedoheptulose 1,7-bisphosphate  (cytosol)
   Genes: WG9_RS00960

13. Phosphogluconate Dehydrogenase (GND), EC 1.1.1.351, 1.1.1.44
   6-Phospho-D-gluconate + NADP+ → CO2 + NADPH + D-ribulose 5-phosphate(2-)  (cytosol)
   Genes: 1169356.3.2824_18.peg

14. Ribulose 5-Phosphate 3-Epimerase (RPE), EC 5.1.3.1
   D-ribulose 5-phosphate(2-) ⇌ D-xylulose 5-phosphate(2-)  (cytosol)
   Genes: (WG9_RS04010 or WP_000816280.1) or (WP_001100810.1 or WG9_RS10680)

15. Ribose-5-Phosphate Isomerase (RPI), EC 5.3.1.6
   alpha-D-Ribose 5-phosphate ⇌ D-ribulose 5-phosphate(2-)  (cytosol)
   Genes: 1169356.3.100_40.peg

16. Deoxyribokinase (DRBK), EC 2.7.1.15
   ATP + 2-deoxy-D-ribose → 2-deoxy-D-ribose 5-phosphate(2-) + ADP + H+  (cytosol)
   Genes: WP_000196712.1 or WG9_RS01340 or WP_000350265.1 or WP_001361088.1 or WG9_RS01940

17. 2-Deoxy-D-Ribose 1-Phosphate 1, 5-Phosphomutase Ec:5.4.2.7 (r0570)
   2-Deoxy-D-ribose 1-phosphate ⇌ 2-deoxy-D-ribose 5-phosphate(2-)  (cytosol)
   Genes: (WP_000816471.1 or WG9_RS22080 or WP_000090645.1) or WG9_RS23490

18. glucose 6-phosphate dehydrogenase (G6PDH2)
   D-Glucose 6-phosphate + NADP+ → 6-phospho-D-glucono-1,5-lactone + H+ + NADPH  (cytosol)
   Genes: WP_000301727.1 or WG9_RS11625

19. 6-Phosphogluconolactonase (PGL), EC 3.1.1.31
   6-phospho-D-glucono-1,5-lactone + H2O → 6-Phospho-D-gluconate + H+  (cytosol)
   Genes: 1169356.3.1308_32.peg

20. Glucose dehydrogenase (ubiquinone-8 as acceptor), periplasmatic (GLCDepp)
   D-glucose [periplasm] + H2O [periplasm] + Ubiquinone-8 [cytosol] → D-gluconate [periplasm] + H+ [periplasm] + Ubiquinol-8 [cytosol]

21. D-glucose:ubiquinone oxidoreductase (GLUORi)
   D-glucose + Ubiquinone-8 → Gluconolactone + Ubiquinol-8  (cytosol)
   Genes: WP_001528504.1

22. beta-D-Glucose:quinone 1-oxoreductase (menaquinone) (GNOXmq)
   beta D-glucose + Menaquinone 8 ⇌ Gluconolactone + Menaquinol 8  (cytosol)
   Genes: 1169356.3.638_17.peg

23. beta-D-Glucose:quinone 1-oxoreductase (ubiquinone), irreversible (GNOXuqi)
   beta D-glucose + Ubiquinone-8 → Gluconolactone + Ubiquinol-8  (cytosol)
   Genes: 1169356.3.638_17.peg

24. ATP:Sedoheptulose 1-Phosphotransferase (HMR_9800), EC 2.7.1.3
   Sedoheptulose + ATP ⇌ Sedoheptulose 1-phosphate + ADP + H+  (cytosol)
   Genes: WG9_RS00650

25. L-idonate 5-dehydrogenase (IDOND), EC 1.1.1.264
   5-Dehydro-D-gluconate + H+ + NADH ⇌ L-Idonate + NAD+  (cytosol)
   Genes: (WP_001197423.1 or WG9_RS22890) or (WG9_RS22890 or WP_001197423.1)

26. L-indonate 5-dehydrogenase (NADP) (IDOND2), EC 1.1.1.264
   5-Dehydro-D-gluconate + H+ + NADPH → L-Idonate + NADP+  (cytosol)
   Genes: (WP_001197423.1 or WG9_RS22890) or (WG9_RS22890 or WP_001197423.1)

27. Phosphopentomutase (PPM), EC 5.4.2.-, 5.4.2.2, 5.4.2.7
   alpha-D-Ribose 1-phosphate ⇌ alpha-D-Ribose 5-phosphate  (cytosol)
   Genes: (WP_000090645.1 or WG9_RS22080 or WP_000816471.1) or (WG9_RS14010 or WP_000775772.1) or WG9_RS23490

28. Phosphoribosylpyrophosphate Synthetase (PRPPS), EC 2.7.6.1
   ATP + alpha-D-Ribose 5-phosphate ⇌ AMP + H+ + 5-Phospho-alpha-D-ribose 1-diphosphate  (cytosol)
   Genes: WG9_RS15050 or WP_001298109.1

29. Ribokinase (RBK), EC 2.7.1.15
   ATP + D-ribose → ADP + H+ + alpha-D-Ribose 5-phosphate  (cytosol)
   Genes: WP_001361088.1 or WG9_RS01940 or WG9_RS01340 or WP_000196712.1 or WP_000350265.1

30. D-Ribulokinase (RBK_D), EC 2.7.1.47
   ATP + D-ribulose → ADP + H+ + D-ribulose 5-phosphate(2-)  (cytosol)
   Genes: (WP_000951859.1 or WG9_RS21670) or (WP_001195613.1 or WG9_RS10365)

31. L-ribulokinase (L-ribulose) (RBK_L1), EC 2.7.1.16
   ATP + L-Ribulose → ADP + H+ + L-Ribulose 5-phosphate  (cytosol)
   Genes: WP_000951859.1 or WG9_RS21670

32. Xylulokinase (XYLK), EC 2.7.1.17
   ATP + D-xylulose → ADP + H+ + D-xylulose 5-phosphate(2-)  (cytosol)
   Genes: WG9_RS03050

Genes: WG9_RS22895, WP_000998695.1, WP_000345753.1, WP_000196712.1, WG9_RS01340, WP_000350265.1, WP_001361088.1, WG9_RS01940, WG9_RS22090, 1169356.3.2637_2.peg, WG9_RS06730, WG9_RS10400, WP_000440772.1, WP_000301727.1, WG9_RS11625, WP_001273940.1, WP_001528504.1, 1169356.3.2824_18.peg, WG9_RS03705, WG9_RS22885, WP_000108320.1, 1169356.3.638_17.peg, WG9_RS00650, WP_001197423.1, WG9_RS22890, WG9_RS00960, 1169356.3.1308_32.peg, WP_000090645.1, WG9_RS22080, WP_000816471.1, WG9_RS14010, WP_000775772.1, WG9_RS23490, WG9_RS15050, WP_001298109.1, WP_000951859.1, WG9_RS21670, WP_001195613.1, WG9_RS10365, WG9_RS04010, WP_000816280.1, WP_001100810.1, WG9_RS10680, 1169356.3.100_40.peg, 1169356.3.3236_41.peg, 1169356.3.512_41.peg, WP_000006816.1, 1169356.3.3237_42.peg, 1169356.3.3680_42.peg, 1169356.3.4788_42.peg, WG9_RS03050